Pathway: Arginine and proline metabolism - Sulfitobacter sp. OXR-159
KEGG pathway sulq00330
Organism: Sulfitobacter sp. OXR-159 (Prokaryotes > Bacteria > Alphaproteobacteria > Sulfitobacter)
Genes are placed on KEGG's reference pathway by orthology. The organism may not use every step.
Only part of this genome's gene assignments is listed here.
Class: Metabolism > Amino acid metabolism

Proline degradation, proline => glutamate (module M00970, complete in this genome)
(1) L-Proline => (S)-1-Pyrroline-5-carboxylate. L-Proline + Quinone <=> (S)-1-Pyrroline-5-carboxylate + Hydroquinone (R01253, EC 1.5.5.2). Catalysed by RHH-type transcriptional regulator, proline utilization regulon repressor / proline dehydrogenase / delta 1-pyrroline-5-carboxylate dehydrogenase: putA (T8A63_12550).
(2) (S)-1-Pyrroline-5-carboxylate <=> L-Glutamate 5-semialdehyde. L-Glutamate 5-semialdehyde <=> (S)-1-Pyrroline-5-carboxylate + H2O (R03314). Non-enzymatic.
(3) L-Glutamate 5-semialdehyde => L-Glutamate. L-Glutamate 5-semialdehyde + NADP+ + H2O <=> L-Glutamate + NADPH + H+ (R13148, EC 1.2.1.88). Catalysed by RHH-type transcriptional regulator, proline utilization regulon repressor / proline dehydrogenase / delta 1-pyrroline-5-carboxylate dehydrogenase: putA.

Further reactions
  L-Glutamate 5-semialdehyde => L-Glutamate. L-Glutamate 5-semialdehyde + NAD+ + H2O <=> L-Glutamate + NADH + H+ (R00245, EC 1.2.1.88). Catalysed by RHH-type transcriptional regulator, proline utilization regulon repressor / proline dehydrogenase / delta 1-pyrroline-5-carboxylate dehydrogenase: putA.
  (S)-1-Pyrroline-5-carboxylate => L-Glutamate. (S)-1-Pyrroline-5-carboxylate + NAD+ + 2 H2O <=> L-Glutamate + NADH + H+ (R00707, EC 1.2.1.88). Catalysed by RHH-type transcriptional regulator, proline utilization regulon repressor / proline dehydrogenase / delta 1-pyrroline-5-carboxylate dehydrogenase: putA.
  L-4-Hydroxyglutamate semialdehyde => L-erythro-4-Hydroxyglutamate. L-erythro-4-Hydroxyglutamate + NADH + H+ <=> L-4-Hydroxyglutamate semialdehyde + NAD+ + H2O (R05051, EC 1.2.1.88). Catalysed by RHH-type transcriptional regulator, proline utilization regulon repressor / proline dehydrogenase / delta 1-pyrroline-5-carboxylate dehydrogenase: putA.
  L-1-Pyrroline-3-hydroxy-5-carboxylate => L-erythro-4-Hydroxyglutamate. L-1-Pyrroline-3-hydroxy-5-carboxylate + NAD+ + 2 H2O <=> L-erythro-4-Hydroxyglutamate + NADH + H+ (R04444, EC 1.2.1.88). Catalysed by RHH-type transcriptional regulator, proline utilization regulon repressor / proline dehydrogenase / delta 1-pyrroline-5-carboxylate dehydrogenase: putA.
  L-1-Pyrroline-3-hydroxy-5-carboxylate => L-erythro-4-Hydroxyglutamate. L-1-Pyrroline-3-hydroxy-5-carboxylate + NADP+ + 2 H2O <=> L-erythro-4-Hydroxyglutamate + NADPH + H+ (R04445, EC 1.2.1.88). Catalysed by RHH-type transcriptional regulator, proline utilization regulon repressor / proline dehydrogenase / delta 1-pyrroline-5-carboxylate dehydrogenase: putA.
  trans-3-Hydroxy-L-proline => 1-Pyrroline-2-carboxylate. trans-3-Hydroxy-L-proline <=> 1-Pyrroline-2-carboxylate + H2O (R04374, EC 4.2.1.77). Catalysed by trans-L-3-hydroxyproline dehydratase: T8A63_18410.

Modules complete in this genome
  Proline degradation, proline => glutamate (M00970)
